Lactobacillus plantarum strain FlyG10.1.9 (Tjmoutinho/Lactobacillus): Reactions with no subsystem (part 1 of 2)
Organism: Lactiplantibacillus plantarum
289 reactions and 259 genes.

- H2O + N-Acyl-L-aspartate ⇌ L-Aspartate + Carboxylic acid in the cytosol. N-Acyl-L-aspartate amidohydrolase (EC 3.5.1.15), encoded by 1590_._616_._peg_._2407.
- H2O + gly-asp-L ⇌ Glycine + L-Aspartate in the cytosol. aminopeptidase (EC 3.4.13.18), encoded by 1590_._616_._peg_._1517 or 1590_._616_._peg_._34.
- H2O + Gly-Phe ⇌ Glycine + L-Phenylalanine in the cytosol. Gly-Phe aminopeptidase (EC 3.4.11.2), encoded by 1590_._616_._peg_._1517 or 1590_._616_._peg_._34.
- H2O + L-alanylglycine ⇌ Glycine + L-Alanine in the cytosol. aminopeptidase (EC 3.4.13.18), encoded by 1590_._616_._peg_._1517 or 1590_._616_._peg_._34.
- H2O + Gly-Tyr ⇌ Glycine + L-Tyrosine in the cytosol. Gly-Try aminopeptidase (EC 3.4.11.2), encoded by 1590_._616_._peg_._1517 or 1590_._616_._peg_._34.
- H2O + Gly-Gln ⇌ Glycine + L-Glutamine in the cytosol. aminopeptidase (EC 3.4.13.18), encoded by 1590_._616_._peg_._1517 or 1590_._616_._peg_._34.
- H2O + Gly-Cys ⇌ Glycine + L-Cysteine in the cytosol. Gly-Cys aminopeptidase (EC 3.4.11.2), encoded by 1590_._616_._peg_._1517 or 1590_._616_._peg_._34.
- H2O + gly-glu-L ⇌ L-Glutamate + Glycine in the cytosol. methionyl aminopeptidase, encoded by 1590_._616_._peg_._1517 or 1590_._616_._peg_._34.
- ATP + L-Glutamate + 10-Formyltetrahydrofolate → ADP + Phosphate + H+ + 10-Formyl-THF-L-glutamate in the cytosol. 10-Formyltetrahydrofolate:L-glutamate ligase (ADP-forming) (EC 6.3.2.12, 6.3.2.17), encoded by (1590_._616_._peg_._2172 or 1590_._616_._peg_._577) and (1590_._616_._peg_._2172 or 1590_._616_._peg_._577).
- H2O + ala-L-glu-L ⇌ L-Glutamate + L-Alanine in the cytosol. methionyl aminopeptidase, encoded by 1590_._616_._peg_._1517 or 1590_._616_._peg_._34.
- 2-Oxoglutarate + 4-Hydroxy-L-glutamate ⇌ L-Glutamate + 4-Hydroxy-2-oxoglutarate in the cytosol. 4-Hydroxy-L-glutamate:2-oxoglutarate aminotransferase (EC 2.6.1.23), encoded by 1590_._616_._peg_._172 or 1590_._616_._peg_._2097 or 1590_._616_._peg_._2784 or 1590_._616_._peg_._2785 or 1590_._616_._peg_._2881 or 1590_._616_._peg_._798 or 1590_._616_._peg_._801.
- ATP + L-Glutamate + H+ ⇌ ADP + L-Glutamyl 1-phosphate in the cytosol. ATP:L-glutamate 1-phosphotransferase (EC 2.7.2.13), encoded by 1590_._616_._peg_._3332.
- 41.2914 ATP + 0.00793966 NAD + 0.00793966 NADP + 0.00793966 CoA + 0.00793966 FAD + 0.00793966 Pyridoxal phosphate + 0.00793966 S-Adenosyl-L-methionine + 0.261005 L-Glutamate + 0.00793966 Heme + 0.00793966 Mn2+ + 0.409331 Glycine + 0.00793966 Zn2+ + 0.267561 L-Alanine + 0.0424026 GTP + 0.323695 L-Lysine + 0.148326 L-Aspartate + 0.00793966 GSH + 0.00793966 Sulfate + 0.193398 L-Arginine + 0.0261242 CTP + 0.261005 L-Glutamine + 0.216753 L-Serine + 0.00793966 TPP + 0.00793966 Cu2+ + 0.113498 L-Methionine + 0.0282247 UTP + 0.00793966 Ca2+ + 0.0544956 L-Tryptophan + 0.176189 L-Phenylalanine + 41.257 H+ + 0.11104 L-Tyrosine + 0.056954 L-Cysteine + 0.00793966 Tetrahydrofolate + 0.00793966 Cl- + 0.34746 L-Leucine + 0.0149236 dATP + 0.00793966 Putrescine + 0.0819482 L-Histidine + 0.161028 L-Proline + 0.148326 L-Asparagine + 0.00793966 Co2+ + 0.307716 L-Valine + 0.186842 L-Threonine + 0.00793966 Calomide + 0.00793966 10-Formyltetrahydrofolate + 0.00793966 K+ + 0.00793966 Riboflavin + 0.0119513 dGTP + 0.00793966 Mg + 0.00793966 Spermidine + 0.270429 L-Isoleucine + 0.00793966 5-Methyltetrahydrofolate + 0.0119513 dCTP + 0.0149236 TTP + 0.00793966 Siroheme + 0.00180606 Bactoprenyl diphosphate + 0.00793966 Fe2+ + 0.00793966 fe3 + 0.00180606 tcam + 0.00793966 ACP + 0.00793966 2-Demethylmenaquinone 8 + 0.00793966 Menaquinone 8 + 0.00858713 phosphatidylethanolamine dioctadecanoyl + 0.00858713 Phosphatidylglycerol dioctadecanoyl + 0.00793966 Ubiquinone-8 + 0.00180606 Peptidoglycan polymer (n subunits) + 0.00180606 glycerol teichoic acid (n=45), linked, unsubstituted + 0.00180606 glycerol teichoic acid (n=45), linked, D-ala substituted + 0.00180606 glycerol teichoic acid (n=45), linked, glucose substituted + 0.00858713 Diisoheptadecanoylphosphatidylethanolamine + 0.00858713 Dianteisoheptadecanoylphosphatidylethanolamine + 0.00858713 Diisoheptadecanoylphosphatidylglycerol + 0.00858713 Dianteisoheptadecanoylphosphatidylglycerol + 0.00180606 Stearoyllipoteichoic acid (n=24), linked, unsubstituted + 0.00180606 Isoheptadecanoyllipoteichoic acid (n=24), linked, unsubstituted + 0.00180606 Anteisoheptadecanoyllipoteichoic acid (n=24), linked, unsubstituted + 0.00180606 Stearoyllipoteichoic acid (n=24), linked, glucose substituted + 0.00180606 Isoheptadecanoyllipoteichoic acid (n=24), linked, glucose substituted + 0.00180606 Anteisoheptadecanoyllipoteichoic acid (n=24), linked, glucose substituted + 0.00180606 Stearoyllipoteichoic acid (n=24), linked, N-acetyl-D-glucosamine + 0.00180606 Isoheptadecanoyllipoteichoic acid (n=24), linked, N-acetyl-D-glucosamine + 0.00180606 Anteisoheptadecanoyllipoteichoic acid (n=24), linked, N-acetyl-D-glucosamine + 0.00180606 Stearoyllipoteichoic acid (n=24), linked, D-alanine substituted + 0.00180606 Isoheptadecanoyllipoteichoic acid (n=24), linked, D-alanine substituted + 0.00180606 Anteisoheptadecanoyllipoteichoic acid (n=24), linked, D-alanine substituted + 0.00858713 Stearoylcardiolipin (B. subtilis) + 0.00858713 Isoheptadecanoylcardiolipin (B. subtilis) + 0.00858713 Anteisoheptadecanoylcardiolipin (B. subtilis) + Protein biosynthesis + DNA replication + RNA transcription → 45.354 H2O + 41.257 ADP + 41.2491 Phosphate + 0.184896 PPi + 0.00793966 Dimethylbenzimidazole + 0.00793966 Cobinamide + Biomass + 0.00793966 apo-ACP + 0.00722423 Peptidoglycan polymer (n-1 subunits) in the cytosol. GramPositiveBiomass auto biomass, no gene assigned.
- Prenol-45n teichoic acid-glucose substituted + Peptidoglycan polymer (n-1 subunits) ⇌ H+ + Undecaprenylphosphate + glycerol teichoic acid (n=45), linked, glucose substituted in the cytosol. Teichoic acid (glucose substituted) export (EC 3.6.3.40), encoded by 1590_._616_._peg_._1427 and 1590_._616_._peg_._1428.
- Prenol-45n teichoic acid + Peptidoglycan polymer (n-1 subunits) ⇌ H+ + Undecaprenylphosphate + glycerol teichoic acid (n=45), linked, unsubstituted in the cytosol. Teichoic acid (unsubstituted) export (EC 3.6.3.40), encoded by 1590_._616_._peg_._1427 and 1590_._616_._peg_._1428.
- Prenol-45n teichoic acid-alanine substituted + Peptidoglycan polymer (n-1 subunits) ⇌ H+ + Undecaprenylphosphate + glycerol teichoic acid (n=45), linked, D-ala substituted in the cytosol. Teichoic acid (D-alanine substituted) export (EC 3.6.3.40), encoded by 1590_._616_._peg_._1427 and 1590_._616_._peg_._1428.
- Undecaprenyl-diphospho-N-acetylmuramoyl--N-acetylglucosamine-L-ala-D-glu-meso-2-6-diaminopimeloyl-D-ala-D-ala + Peptidoglycan polymer (n-1 subunits) ⇌ Bactoprenyl diphosphate + Peptidoglycan polymer (n subunits) in the cytosol. Peptidoglycan subunit synthesis, encoded by 1590_._616_._peg_._183 or 1590_._616_._peg_._795.
- H2O + ala-L-Thr-L ⇌ L-Alanine + L-Threonine in the cytosol. methionyl aminopeptidase, encoded by 1590_._616_._peg_._1517 or 1590_._616_._peg_._34.
- H2O + Ala-Gln ⇌ L-Alanine + L-Glutamine in the cytosol. aminopeptidase (EC 3.4.13.18), encoded by 1590_._616_._peg_._1517 or 1590_._616_._peg_._34.
- H2O + ala-L-asp-L ⇌ L-Alanine + L-Aspartate in the cytosol. aminopeptidase (EC 3.4.13.18), encoded by 1590_._616_._peg_._1517 or 1590_._616_._peg_._34.
- H2O + Ala-His ⇌ L-Alanine + L-Histidine in the cytosol. aminopeptidase (EC 3.4.13.18), encoded by 1590_._616_._peg_._1517 or 1590_._616_._peg_._34.
- H2O + H+ + met-L-ala-L ⇌ L-Alanine + L-Methionine in the cytosol. methionyl aminopeptidase, encoded by 1590_._616_._peg_._1517 or 1590_._616_._peg_._34.
- H2O + Gly-Met ⇌ Glycine + L-Methionine in the cytosol. aminopeptidase (EC 3.4.13.18), encoded by 1590_._616_._peg_._1517 or 1590_._616_._peg_._34.
- H2O + Gly-Leu ⇌ Glycine + L-Leucine in the cytosol. Gly-Leu aminopeptidase (EC 3.4.11.2), encoded by 1590_._616_._peg_._1517 or 1590_._616_._peg_._34.
- H2O + Glycodeoxycholate ⇌ Glycine + Deoxycholate in the cytosol. Glycodeoxycholate amidohydrolase (EC 3.5.1.24), encoded by 1590_._616_._peg_._2587.
- H2O + gly-asn-L ⇌ Glycine + L-Asparagine in the cytosol. methionyl aminopeptidase, encoded by 1590_._616_._peg_._1517 or 1590_._616_._peg_._34.
- H2O + Taurodeoxycholate ⇌ Taurine + Deoxycholate in the cytosol. Taurodeoxycholate amidohydrolase (EC 3.5.1.24), encoded by 1590_._616_._peg_._2587.
- H2O + 2 NAD + L-Histidinol ⇌ 2 NADH + 3 H+ + L-Histidine in the cytosol. L-Histidinol:NAD+ oxidoreductase (EC 1.1.1.23), encoded by 1590_._616_._peg_._2027.
- ATP + L-Tyrosine + L-Cysteine + 1-deoxy-D-xylulose5-phosphate → H2O + CO2 + PPi + AMP + L-Alanine + 2 H+ + 4-Methyl-5--2-phosphoethyl-thiazole + 4-Hydroxy-benzylalcohol in the cytosol. thiazole phosphate synthesis, encoded by 1590_._616_._peg_._1820 or 1590_._616_._peg_._1821.
- Succinate + H+ + Cystathionine ⇌ L-Cysteine + O-Succinyl-L-homoserine in the cytosol. O-Succinyl-L-homoserine succinate-lyase (adding cysteine) (EC 2.5.1.48), encoded by 1590_._616_._peg_._2823.
- H2O + O-Acylcarnitine ⇌ Carboxylic acid + H+ + Carnitine in the cytosol. O-Acylcarnitine acylhydrolase (EC 3.1.1.28), encoded by 1590_._616_._peg_._1852.
- H2O + Amide ⇌ NH3 + Carboxylic acid in the cytosol. rxn07056 (EC 3.5.1.1, 3.5.1.12, 3.5.1.19), encoded by 1590_._616_._peg_._1092 or 1590_._616_._peg_._1687 or 1590_._616_._peg_._2016 or 1590_._616_._peg_._404.
- 24 UDP-glucose + Palmitoyllipoteichoic acid (n=24), linked, unsubstituted ⇌ 24 UDP + Palmitoyllipoteichoic acid (n=24), linked, glucose substituted in the cytosol. palmitoyl-lipoteichoic acid synthesis (n=24), linked, glucose substituted (EC 2.4.1.52), encoded by 1590_._616_._peg_._2113 or 1590_._616_._peg_._878 or 1590_._616_._peg_._879.
- CoA + Myristoyl-ACP ⇌ Myristoyl-CoA + ACP in the cytosol. [Acyl-carrier-protein] acetyltransferase, encoded by 1590_._616_._peg_._106.
- CoA + H+ + Octodecanoyl-ACP ⇌ strcoa + ACP in the cytosol. stearyl-ACP:[acyl-carrier-protein] transferase (EC 2.3.1.3), encoded by 1590_._616_._peg_._106.
- CoA + 2 H+ + 13-methyl-tetra-decanoyl-ACP ⇌ fa3coa + ACP in the cytosol. 13-methyl-tetra-decanoyl-ACP:[acyl-carrier-protein] transferase (EC 2.3.1.0), encoded by 1590_._616_._peg_._106.
- 2-Methylbutyryl-CoA + ACP ⇌ CoA + H+ + 2-methylbutyryl-ACP in the cytosol. 2-methylbutanoyl-CoA:[acyl-carrier-protein] transferase (EC 2.3.1.0), encoded by 1590_._616_._peg_._106.
- Malonyl-acyl-carrierprotein- + 2-methylbutyryl-ACP → CO2 + ACP + 4-methyl-3-oxo-hexanoyl-ACP in the cytosol. 4-methyl-3-oxo-hexanoyl-ACP:malonyl-[acyl-carrier-protein] C-acyltransferase (decarboxylating) (EC 2.3.1.0), encoded by (1590_._616_._peg_._104 or 1590_._616_._peg_._958) and 1590_._616_._peg_._108.
- Isobutyryl-CoA + ACP ⇌ CoA + H+ + isobutyryl-ACP in the cytosol. 2-methylpropionyl-CoA:[acyl-carrier-protein] transferase (EC 2.3.1.0), encoded by 1590_._616_._peg_._106.
- Malonyl-acyl-carrierprotein- + isobutyryl-ACP → CO2 + ACP + 4-methyl-3-oxo-pentanoyl-ACP in the cytosol. 2-methylpropionyl-ACP:malonyl-[acyl-carrier-protein] C-acyltransferase (decarboxylating) (EC 2.3.1.0), encoded by (1590_._616_._peg_._104 or 1590_._616_._peg_._958) and 1590_._616_._peg_._108.
- CoA + 2 H+ + 14-methyl-hexa-decanoyl-ACP ⇌ fa12coa + ACP in the cytosol. 14-methyl-hexa-decanoyl-ACP:[acyl-carrier-protein] transferase (EC 2.3.1.0), encoded by 1590_._616_._peg_._106.
- Glycerol-3-phosphate + fa12coa → CoA + 1-anteisoheptadecanoyl-sn-glycerol 3-phosphate in the cytosol. anteisoheptadecanoyl-glycerol-3-phosphate O-acyltransferase (EC 2.3.1.15), no gene assigned.
- fa12coa + 1-anteisoheptadecanoyl-sn-glycerol 3-phosphate → CoA + H+ + 1,2-dianteisoheptadecanoyl-sn-glycerol 3-phosphate in the cytosol. anteisoheptadecanoyl-1-acylglycerol-3-phosphate O-acyltransferase (EC 2.3.1.51), no gene assigned.
- CTP + 1,2-dianteisoheptadecanoyl-sn-glycerol 3-phosphate ⇌ PPi + H+ + CDP-1,2-dianteisoheptadecanoylglycerol in the cytosol. anteisoheptadecanoyl-phosphatidate cytidylyltransferase (EC 2.7.7.41), encoded by 1590_._616_._peg_._2631.
- Glycerol-3-phosphate + CDP-1,2-dianteisoheptadecanoylglycerol ⇌ CMP + Dianteisoheptadecanoylphosphatidylglycerophosphate in the cytosol. anteisoheptadecanoyl-CDPdiacylglycerol:sn-glycerol-3-phosphate 3-phosphatidyltransferase (EC 2.7.8.5), encoded by 1590_._616_._peg_._1313.
- H2O + Dianteisoheptadecanoylphosphatidylglycerophosphate → Phosphate + H+ + Dianteisoheptadecanoylphosphatidylglycerol in the cytosol. anteisoheptadecanoyl-Phosphatidylglycerophosphate phosphohydrolase (EC 3.1.3.27), no gene assigned.
- 2 Dianteisoheptadecanoylphosphatidylglycerol → Glycerol + Anteisoheptadecanoylcardiolipin (B. subtilis) in the cytosol. anteisoheptadecanoyl-cardiolipin synthase, no gene assigned.
- H2O + Glycerophosphoglycerol ⇌ H+ + Glycerol-3-phosphate + Glycerol in the cytosol. Glycerophosphodiester phosphodiesterase (Glycerophosphoglycerol) (EC 3.1.4.46), encoded by 1590_._616_._peg_._17 or 1590_._616_._peg_._2006 or 1590_._616_._peg_._863.
- Glycerol-3-phosphate + CDP-1,2-diisopentadecanoylglycerol ⇌ CMP + Diisopentadecanoylphosphatidylglycerophosphate in the cytosol. isopentadecanoyl-CDPdiacylglycerol:sn-glycerol-3-phosphate 3-phosphatidyltransferase (EC 2.7.8.5), encoded by 1590_._616_._peg_._1313.
- Glycerol-3-phosphate + CDP-1,2-dianteisopentadecanoylglycerol ⇌ CMP + Dianteisopentadecanoylphosphatidylglycerophosphate in the cytosol. anteisopentadecanoyl-CDPdiacylglycerol:sn-glycerol-3-phosphate 3-phosphatidyltransferase (EC 2.7.8.5), encoded by 1590_._616_._peg_._1313.
- Glycerol-3-phosphate + CDP-1,2-dihexadecanoylglycerol ⇌ CMP + Phosphatidylglycerophosphate dihexadecanoyl in the cytosol. Phosphatidylglycerol synthase (n-C16:0) (EC 2.7.8.5), encoded by 1590_._616_._peg_._1313.
- Glycerol-3-phosphate + CDP-1,2-dioctadec-11-enoylglycerol ⇌ CMP + Phosphatidylglycerophosphate dioctadec-11-enoyl in the cytosol. Phosphatidylglycerol synthase (n-C18:1) (EC 2.7.8.5), encoded by 1590_._616_._peg_._1313.
- Glycerol-3-phosphate + CDP-1,2-diisohexadecanoylglycerol ⇌ CMP + Diisohexadecanoylphosphatidylglycerophosphate in the cytosol. isohexadecanoyl-CDPdiacylglycerol:sn-glycerol-3-phosphate 3-phosphatidyltransferase (EC 2.7.8.5), encoded by 1590_._616_._peg_._1313.
- Glycerol-3-phosphate + CDP-1,2-dioctadecanoylglycerol ⇌ CMP + Phosphatidylglycerophosphate dioctadecanoyl in the cytosol. Phosphatidylglycerol synthase (n-C18:0) (EC 2.7.8.5), encoded by 1590_._616_._peg_._1313.
- Glycerol-3-phosphate + CDP-1,2-ditetradec-7-enoylglycerol ⇌ CMP + Phosphatidylglycerophosphate ditetradec-7-enoyl in the cytosol. Phosphatidylglycerol synthase (n-C14:1) (EC 2.7.8.5), encoded by 1590_._616_._peg_._1313.
- Glycerol-3-phosphate + CDP-1,2-ditetradecanoylglycerol ⇌ CMP + Phosphatidylglycerophosphate ditetradecanoyl in the cytosol. Phosphatidylglycerol synthase (n-C14:0) (EC 2.7.8.5), encoded by 1590_._616_._peg_._1313.
- Glycerol-3-phosphate + CDP-1,2-diisoheptadecanoylglycerol ⇌ CMP + Diisoheptadecanoylphosphatidylglycerophosphate in the cytosol. isoheptadecanoyl-CDPdiacylglycerol:sn-glycerol-3-phosphate 3-phosphatidyltransferase (EC 2.7.8.5), encoded by 1590_._616_._peg_._1313.
- H2O + Diisoheptadecanoylphosphatidylglycerophosphate → Phosphate + H+ + Diisoheptadecanoylphosphatidylglycerol in the cytosol. isoheptadecanoyl-Phosphatidylglycerophosphate phosphohydrolase (EC 3.1.3.27), no gene assigned.
- 2 Diisoheptadecanoylphosphatidylglycerol → Glycerol + Isoheptadecanoylcardiolipin (B. subtilis) in the cytosol. isoheptadecanoyl-cardiolipin synthase, no gene assigned.
- Glycerol-3-phosphate + CDP-1,2-diisotetradecanoylglycerol ⇌ CMP + Diisotetradecanoylphosphatidylglycerophosphate in the cytosol. isotetradecanoyl-CDPdiacylglycerol:sn-glycerol-3-phosphate 3-phosphatidyltransferase (EC 2.7.8.5), encoded by 1590_._616_._peg_._1313.
- Glycerol-3-phosphate + CDP-1,2-didodecanoylglycerol ⇌ CMP + Phosphatidylglycerophosphate didodecanoyl in the cytosol. Phosphatidylglycerol synthase (n-C12:0) (EC 2.7.8.5), encoded by 1590_._616_._peg_._1313.
- Glycerol-3-phosphate + CDP-1,2-dihexadec-9-enoylglycerol ⇌ CMP + Phosphatidylglycerophosphate dihexadec-9-enoyl in the cytosol. Phosphatidylglycerol synthase (n-C16:1) (EC 2.7.8.5), encoded by 1590_._616_._peg_._1313.
- 2 H+ + Glycerol-3-phosphate + ocdca → H2O + 2-octadecanoyl-sn-glycerol 3-phosphate in the cytosol. Lysophospholipase L2 (2-acylglycerophosphotidate, n-C18:0) (EC 3.1.1.5), no gene assigned.
- H+ + ocdca + 2-octadecanoyl-sn-glycerol 3-phosphate → H2O + 1,2-dioctadecanoyl-sn-glycerol 3-phosphate in the cytosol. Phospholipase A1 (phosphatidate, n-C18:0) (periplasm) (EC 3.1.1.32), no gene assigned.
- CTP + 1,2-dioctadecanoyl-sn-glycerol 3-phosphate ⇌ PPi + H+ + CDP-1,2-dioctadecanoylglycerol in the cytosol. CDP-diacylglycerol synthetase (n-C18:0) (EC 2.7.7.41), encoded by 1590_._616_._peg_._2631.
- ADP + 1,2-dioctadecanoyl-sn-glycerol 3-phosphate → ATP + 1,2-Diacyl-sn-glycerol dioctadecanoyl in the cytosol. diacylglycerol kinase (n-C18:0) (EC 2.7.1.107), no gene assigned.
- UDP-glucose + 1,2-Diacyl-sn-glycerol dioctadecanoyl → UDP + Monoglucosyl-1,2 distearoylglycerol in the cytosol. stearoyl-UDP-glucosyltransferase (monoglucosyl), no gene assigned.
- UDP-glucose + Monoglucosyl-1,2 distearoylglycerol → UDP + Diglucosyl-1,2 distearoylglycerol in the cytosol. stearoyl-UDP-glucosyltransferase (diglucosyl), no gene assigned.
- 24 CDPglycerol + Diglucosyl-1,2 distearoylglycerol → 24 CMP + 24 H+ + Stearoyllipoteichoic acid (n=24), linked, unsubstituted in the cytosol. stearoyl-lipoteichoic acid synthesis (n=24), linked, unsubstituted (EC 2.7.8.12), no gene assigned.
- 24 UDP-glucose + Stearoyllipoteichoic acid (n=24), linked, unsubstituted ⇌ 24 UDP + Stearoyllipoteichoic acid (n=24), linked, glucose substituted in the cytosol. stearoyl-lipoteichoic acid synthesis (n=24), linked, glucose substituted (EC 2.4.1.52), encoded by 1590_._616_._peg_._2113 or 1590_._616_._peg_._878 or 1590_._616_._peg_._879.
- 24 ATP + 24 D-Alanine + Stearoyllipoteichoic acid (n=24), linked, unsubstituted → 24 PPi + 24 AMP + 48 H+ + Stearoyllipoteichoic acid (n=24), linked, D-alanine substituted in the cytosol. stearoyl-lipoteichoic acid synthesis (n=24), unlinked, D-alanine substituted, encoded by 1590_._616_._peg_._2601.
- 24 UDP-N-acetylglucosamine + Stearoyllipoteichoic acid (n=24), linked, unsubstituted → 24 UDP + Stearoyllipoteichoic acid (n=24), linked, N-acetyl-D-glucosamine in the cytosol. stearoyl-lipoteichoic acid synthesis (n=24), linked, N-acetylglucosamine substituted (EC 2.7.8.-), no gene assigned.
- Glycerol-3-phosphate + fa11coa → CoA + 1-isoheptadecanoyl-sn-glycerol 3-phosphate in the cytosol. isoheptadecanoyl-glycerol-3-phosphate O-acyltransferase (EC 2.3.1.15), no gene assigned.
- fa11coa + 1-isoheptadecanoyl-sn-glycerol 3-phosphate → CoA + H+ + 1,2-diisoheptadecanoyl-sn-glycerol 3-phosphate in the cytosol. isoheptadecanoyl-1-acylglycerol-3-phosphate O-acyltransferase (EC 2.3.1.51), no gene assigned.
- CTP + 1,2-diisoheptadecanoyl-sn-glycerol 3-phosphate ⇌ PPi + H+ + CDP-1,2-diisoheptadecanoylglycerol in the cytosol. isoheptadecanoyl-phosphatidate cytidylyltransferase (EC 2.7.7.41), encoded by 1590_._616_._peg_._2631.
- L-Serine + CDP-1,2-diisoheptadecanoylglycerol → CMP + 2 H+ + Diisoheptadecanoylphosphatidylserine in the cytosol. isoheptadecanoyl-CDPdiacylglycerol-serine O-phosphatidyltransferase (EC 2.7.8.8), no gene assigned.
- 2 H+ + Diisoheptadecanoylphosphatidylserine → CO2 + Diisoheptadecanoylphosphatidylethanolamine in the cytosol. isoheptadecanoyl-phosphatidylserine decarboxylase (EC 4.1.1.65), no gene assigned.
- ADP + 1,2-diisoheptadecanoyl-sn-glycerol 3-phosphate → ATP + 1,2-Diisoheptadecanoyl-sn-glycerol in the cytosol. isoheptadecanoyl-Diacylglycerol kinase (EC 2.7.1.107), no gene assigned.
- UDP-glucose + 1,2-Diisoheptadecanoyl-sn-glycerol → UDP + Monoglucosyl-1,2 diisoheptadecanoylglycerol in the cytosol. isoheptadecanoyl-UDP-glucosyltransferase (monoglucosyl), no gene assigned.
- UDP-glucose + Monoglucosyl-1,2 diisoheptadecanoylglycerol → UDP + Diglucosyl-1,2 diisoheptadecanoylglycerol in the cytosol. isoheptadecanoyl-UDP-glucosyltransferase (diglucosyl), no gene assigned.
- 24 CDPglycerol + Diglucosyl-1,2 diisoheptadecanoylglycerol → 24 CMP + 24 H+ + Isoheptadecanoyllipoteichoic acid (n=24), linked, unsubstituted in the cytosol. isoheptadecanoyl-lipoteichoic acid synthesis (n=24), linked, unsubstituted (EC 2.7.8.12), no gene assigned.
- 24 UDP-glucose + Isoheptadecanoyllipoteichoic acid (n=24), linked, unsubstituted ⇌ 24 UDP + Isoheptadecanoyllipoteichoic acid (n=24), linked, glucose substituted in the cytosol. isoheptadecanoyl-lipoteichoic acid synthesis (n=24), linked, glucose substituted (EC 2.4.1.52), encoded by 1590_._616_._peg_._2113 or 1590_._616_._peg_._878 or 1590_._616_._peg_._879.
- 24 ATP + 24 D-Alanine + Isoheptadecanoyllipoteichoic acid (n=24), linked, unsubstituted → 24 PPi + 24 AMP + 48 H+ + Isoheptadecanoyllipoteichoic acid (n=24), linked, D-alanine substituted in the cytosol. isoheptadecanoyl-lipoteichoic acid synthesis (n=24), unlinked, D-alanine substituted, encoded by 1590_._616_._peg_._2601.
- 24 UDP-N-acetylglucosamine + Isoheptadecanoyllipoteichoic acid (n=24), linked, unsubstituted → 24 UDP + Isoheptadecanoyllipoteichoic acid (n=24), linked, N-acetyl-D-glucosamine in the cytosol. isoheptadecanoyl-lipoteichoic acid synthesis (n=24), linked, N-acetylglucosamine substituted (EC 2.7.8.-), no gene assigned.
- L-Serine + CDP-1,2-dianteisoheptadecanoylglycerol → CMP + 2 H+ + Dianteisoheptadecanoylphosphatidylserine in the cytosol. anteisoheptadecanoyl-CDPdiacylglycerol-serine O-phosphatidyltransferase (EC 2.7.8.8), no gene assigned.
- 2 H+ + Dianteisoheptadecanoylphosphatidylserine → CO2 + Dianteisoheptadecanoylphosphatidylethanolamine in the cytosol. anteisoheptadecanoyl-phosphatidylserine decarboxylase (EC 4.1.1.65), no gene assigned.
- ADP + 1,2-dianteisoheptadecanoyl-sn-glycerol 3-phosphate → ATP + 1,2-Dianteisoheptadecanoyl-sn-glycerol in the cytosol. anteisoheptadecanoyl-Diacylglycerol kinase (EC 2.7.1.107), no gene assigned.
- UDP-glucose + 1,2-Dianteisoheptadecanoyl-sn-glycerol → UDP + Monoglucosyl-1,2 dianteisoheptadecanoylglycerol in the cytosol. anteisoheptadecanoyl-UDP-glucosyltransferase (monoglucosyl), no gene assigned.
- UDP-glucose + Monoglucosyl-1,2 dianteisoheptadecanoylglycerol → UDP + Diglucosyl-1,2 dianteisoheptadecanoylglycerol in the cytosol. anteisoheptadecanoyl-UDP-glucosyltransferase (diglucosyl), no gene assigned.
- 24 CDPglycerol + Diglucosyl-1,2 dianteisoheptadecanoylglycerol → 24 CMP + 24 H+ + Anteisoheptadecanoyllipoteichoic acid (n=24), linked, unsubstituted in the cytosol. anteisoheptadecanoyl-lipoteichoic acid synthesis (n=24), linked, unsubstituted (EC 2.7.8.12), no gene assigned.
- 24 UDP-glucose + Anteisoheptadecanoyllipoteichoic acid (n=24), linked, unsubstituted ⇌ 24 UDP + Anteisoheptadecanoyllipoteichoic acid (n=24), linked, glucose substituted in the cytosol. anteisoheptadecanoyl-lipoteichoic acid synthesis (n=24), linked, glucose substituted (EC 2.4.1.52), encoded by 1590_._616_._peg_._2113 or 1590_._616_._peg_._878 or 1590_._616_._peg_._879.
- 24 ATP + 24 D-Alanine + Anteisoheptadecanoyllipoteichoic acid (n=24), linked, unsubstituted → 24 PPi + 24 AMP + 48 H+ + Anteisoheptadecanoyllipoteichoic acid (n=24), linked, D-alanine substituted in the cytosol. anteisoheptadecanoyl-lipoteichoic acid synthesis (n=24), unlinked, D-alanine substituted, encoded by 1590_._616_._peg_._2601.
- 24 UDP-N-acetylglucosamine + Anteisoheptadecanoyllipoteichoic acid (n=24), linked, unsubstituted → 24 UDP + Anteisoheptadecanoyllipoteichoic acid (n=24), linked, N-acetyl-D-glucosamine in the cytosol. anteisoheptadecanoyl-lipoteichoic acid synthesis (n=24), linked, N-acetylglucosamine substituted (EC 2.7.8.-), no gene assigned.
- CoA + 2 H+ + 12-methyl-tetra-decanoyl-ACP ⇌ fa4coa + ACP in the cytosol. 12-methyl-tetra-decanoyl-ACP:[acyl-carrier-protein] transferase (EC 2.3.1.0), encoded by 1590_._616_._peg_._106.
- CoA + 2 H+ + 12-methyl-tridecanoyl-ACP ⇌ fa1coa + ACP in the cytosol. 12-methyl-tridecanoyl-ACP:[acyl-carrier-protein] transferase (EC 2.3.1.0), encoded by 1590_._616_._peg_._106.
- CoA + 2 H+ + 15-methyl-hexa-decanoyl-ACP ⇌ fa11coa + ACP in the cytosol. 15-methyl-hexa-decanoyl-ACP:[acyl-carrier-protein] transferase (EC 2.3.1.0), encoded by 1590_._616_._peg_._106.
- CoA + 2 H+ + 14-methyl-pentadecanoyl-ACP ⇌ fa6coa + ACP in the cytosol. 14-methyl-pentadecanoyl-ACP:[acyl-carrier-protein] transferase (EC 2.3.1.0), encoded by 1590_._616_._peg_._106.
- Isovaleryl-CoA + ACP ⇌ CoA + H+ + isovaleryl-ACP in the cytosol. 3-methylbutanoyl-CoA:[acyl-carrier-protein] transferase (EC 2.3.1.0), encoded by 1590_._616_._peg_._106.
- Malonyl-acyl-carrierprotein- + isovaleryl-ACP → CO2 + ACP + 5-methyl-3-oxo-hexanoyl-ACP in the cytosol. 3-methylbutanoyl-ACP:malonyl-[acyl-carrier-protein] C-acyltransferase (decarboxylating) (EC 2.3.1.0), encoded by (1590_._616_._peg_._104 or 1590_._616_._peg_._958) and 1590_._616_._peg_._108.
- NADPH + H+ + 5-methyl-3-oxo-hexanoyl-ACP → NADP + 5-methyl-3-hydroxy-hexanoyl-ACP in the cytosol. 5-methyl-3-oxo-hexanoyl-ACP:NADP+ oxidoreductase (EC 1.1.1.0), no gene assigned.
- 5-methyl-3-hydroxy-hexanoyl-ACP → H2O + 5-methyl-trans-hex-2-enoyl-ACP in the cytosol. 5-methyl-3-hydroxy-hexanoyl-ACP hydro-lyase (EC 4.2.1.0), no gene assigned.
- NADH + H+ + 5-methyl-trans-hex-2-enoyl-ACP → NAD + 5-methyl-hexanoyl-ACP in the cytosol. 5-methyl-trans-hex-2-enoyl-ACP:NAD+ oxidoreductase (A-specific) (EC 1.3.1.0), encoded by 1590_._616_._peg_._114.
- Malonyl-acyl-carrierprotein- + 5-methyl-hexanoyl-ACP → CO2 + ACP + 7-methyl-3-oxo-octanoyl-ACP in the cytosol. 5-methyl-hexanoyl-ACP:malonyl-[acyl-carrier-protein] C-acyltransferase (decarboxylating) (EC 2.3.1.0), encoded by (1590_._616_._peg_._104 or 1590_._616_._peg_._958) and 1590_._616_._peg_._108.
- NADPH + H+ + 7-methyl-3-oxo-octanoyl-ACP → NADP + 7-methyl-3-hydroxy-octanoyl-ACP in the cytosol. 7-methyl-3-oxo-octanoyl-ACP:NADP+ oxidoreductase (EC 1.1.1.0), no gene assigned.
- 7-methyl-3-hydroxy-octanoyl-ACP → H2O + 7-methyl-trans-oct-2-enoyl-ACP in the cytosol. 7-methyl-3-hydroxy-octanoyl-ACP hydro-lyase (EC 4.2.1.0), no gene assigned.
- NADH + H+ + 7-methyl-trans-oct-2-enoyl-ACP → NAD + 7-methyl-octanoyl-ACP in the cytosol. 7-methyl-trans-oct-2-enoyl-ACP:NAD+ oxidoreductase (A-specific) (EC 1.3.1.0), encoded by 1590_._616_._peg_._114.
- Malonyl-acyl-carrierprotein- + 7-methyl-octanoyl-ACP → CO2 + ACP + 9-methyl-3-oxo-decanoyl-ACP in the cytosol. 7-methyl-octanoyl-ACP:malonyl-[acyl-carrier-protein] C-acyltransferase (decarboxylating) (EC 2.3.1.0), encoded by (1590_._616_._peg_._104 or 1590_._616_._peg_._958) and 1590_._616_._peg_._108.
- NADPH + H+ + 9-methyl-3-oxo-decanoyl-ACP → NADP + 9-methyl-3-hydroxy-decanoyl-ACP in the cytosol. 9-methyl-3-oxo-decanoyl-ACP:NADP+ oxidoreductase (EC 1.1.1.0), no gene assigned.
- 9-methyl-3-hydroxy-decanoyl-ACP → H2O + 9-methyl-trans-dec-2-enoyl-ACP in the cytosol. 9-methyl-3-hydroxy-decanoyl-ACP hydro-lyase (EC 4.2.1.0), no gene assigned.
- NADH + H+ + 9-methyl-trans-dec-2-enoyl-ACP → NAD + 9-methyl-decanoyl-ACP in the cytosol. 9-methyl-trans-dec-2-enoyl-ACP:NAD+ oxidoreductase (A-specific) (EC 1.3.1.0), encoded by 1590_._616_._peg_._114.
- Malonyl-acyl-carrierprotein- + 9-methyl-decanoyl-ACP → CO2 + ACP + 11-methyl-3-oxo-dodecanoyl-ACP in the cytosol. 9-methyl-decanoyl-ACP:malonyl-[acyl-carrier-protein] C-acyltransferase (decarboxylating) (EC 2.3.1.0), encoded by (1590_._616_._peg_._104 or 1590_._616_._peg_._958) and 1590_._616_._peg_._108.
- NADPH + H+ + 11-methyl-3-oxo-dodecanoyl-ACP → NADP + 11-methyl-3-hydroxy-dodecanoyl-ACP in the cytosol. 11-methyl-3-oxo-dodecanoyl-ACP:NADP+ oxidoreductase (EC 1.1.1.0), no gene assigned.
- 11-methyl-3-hydroxy-dodecanoyl-ACP → H2O + 11-methyl-trans-dodec-2-enoyl-ACP in the cytosol. 11-methyl-3-hydroxy-dodecanoyl-ACP hydro-lyase (EC 4.2.1.0), no gene assigned.
- NADH + H+ + 11-methyl-trans-dodec-2-enoyl-ACP → NAD + 11-methyl-dodecanoyl-ACP in the cytosol. 11-methyl-trans-dodec-2-enoyl-ACP:NAD+ oxidoreductase (A-specific) (EC 1.3.1.0), encoded by 1590_._616_._peg_._114.
- Malonyl-acyl-carrierprotein- + 11-methyl-dodecanoyl-ACP → CO2 + ACP + 13-methyl-3-oxo-tetra-decanoyl-ACP in the cytosol. 11-methyl-dodecanoyl-ACP:malonyl-[acyl-carrier-protein] C-acyltransferase (decarboxylating) (EC 2.3.1.0), encoded by (1590_._616_._peg_._104 or 1590_._616_._peg_._958) and 1590_._616_._peg_._108.
- NADPH + H+ + 13-methyl-3-oxo-tetra-decanoyl-ACP → NADP + 13-methyl-3-hydroxy-tetra-decanoyl-ACP in the cytosol. 13-methyl-3-oxo-tetra-decanoyl-ACP:NADP+ oxidoreductase (EC 1.1.1.0), no gene assigned.
- 13-methyl-3-hydroxy-tetra-decanoyl-ACP → H2O + 13-methyl-trans-tetra-dec-2-enoyl-ACP in the cytosol. 13-methyl-3-hydroxy-tetra-decanoyl-ACP hydro-lyase (EC 4.2.1.0), no gene assigned.
- NADH + H+ + 13-methyl-trans-tetra-dec-2-enoyl-ACP → NAD + 13-methyl-tetra-decanoyl-ACP in the cytosol. 13-methyl-trans-tetra-dec-2-enoyl-ACP:NAD+ oxidoreductase (A-specific) (EC 1.3.1.0), encoded by 1590_._616_._peg_._114.
- Malonyl-acyl-carrierprotein- + 13-methyl-tetra-decanoyl-ACP → CO2 + ACP + 15-methyl-3-oxo-hexa-decanoyl-ACP in the cytosol. 13-methyl-tetra-decanoyl-ACP:malonyl-[acyl-carrier-protein] C-acyltransferase (decarboxylating) (EC 2.3.1.0), encoded by (1590_._616_._peg_._104 or 1590_._616_._peg_._958) and 1590_._616_._peg_._108.
- NADPH + H+ + 15-methyl-3-oxo-hexa-decanoyl-ACP → NADP + 15-methyl-3-hydroxy-hexa-decanoyl-ACP in the cytosol. 15-methyl-3-oxo-hexa-decanoyl-ACP:NADP+ oxidoreductase (EC 1.1.1.0), no gene assigned.
- 15-methyl-3-hydroxy-hexa-decanoyl-ACP → H2O + 15-methyl-trans-hexa-dec-2-enoyl-ACP in the cytosol. 15-methyl-3-hydroxy-hexa-decanoyl-ACP hydro-lyase (EC 4.2.1.0), no gene assigned.
- NADH + H+ + 15-methyl-trans-hexa-dec-2-enoyl-ACP → NAD + 15-methyl-hexa-decanoyl-ACP in the cytosol. 15-methyl-trans-hexa-dec-2-enoyl-ACP:NAD+ oxidoreductase (A-specific) (EC 1.3.1.0), encoded by 1590_._616_._peg_._114.
- NADPH + H+ + 4-methyl-3-oxo-hexanoyl-ACP → NADP + 4-methyl-3-hydroxy-hexanoyl-ACP in the cytosol. 4-methyl-3-oxo-hexanoyl-ACP:NADP+ oxidoreductase (EC 1.1.1.0), no gene assigned.
- 4-methyl-3-hydroxy-hexanoyl-ACP → H2O + 4-methyl-trans-hex-2-enoyl-ACP in the cytosol. 4-methyl-3-hydroxy-hexanoyl-ACP hydro-lyase (EC 4.2.1.0), no gene assigned.
- NADH + H+ + 4-methyl-trans-hex-2-enoyl-ACP → NAD + 4-methyl-hexanoyl-ACP in the cytosol. 4-methyl-trans-hex-2-enoyl-ACP:NAD+ oxidoreductase (A-specific) (EC 1.3.1.0), encoded by 1590_._616_._peg_._114.
- Malonyl-acyl-carrierprotein- + 4-methyl-hexanoyl-ACP → CO2 + ACP + 6-methyl-3-oxo-octanoyl-ACP in the cytosol. 4-methyl-hexanoyl-ACP:malonyl-[acyl-carrier-protein] C-acyltransferase (decarboxylating) (EC 2.3.1.0), encoded by (1590_._616_._peg_._104 or 1590_._616_._peg_._958) and 1590_._616_._peg_._108.
- NADPH + H+ + 6-methyl-3-oxo-octanoyl-ACP → NADP + 6-methyl-3-hydroxy-octanoyl-ACP in the cytosol. 6-methyl-3-oxo-octanoyl-ACP:NADP+ oxidoreductase (EC 1.1.1.0), no gene assigned.
- 6-methyl-3-hydroxy-octanoyl-ACP → H2O + 6-methyl-trans-oct-2-enoyl-ACP in the cytosol. 6-methyl-3-hydroxy-octanoyl-ACP hydro-lyase (EC 4.2.1.0), no gene assigned.
- NADH + H+ + 6-methyl-trans-oct-2-enoyl-ACP → NAD + 6-methyl-octanoyl-ACP in the cytosol. 6-methyl-trans-oct-2-enoyl-ACP:NAD+ oxidoreductase (A-specific) (EC 1.3.1.0), encoded by 1590_._616_._peg_._114.
- Malonyl-acyl-carrierprotein- + 6-methyl-octanoyl-ACP → CO2 + ACP + 8-methyl-3-oxo-decanoyl-ACP in the cytosol. 6-methyl-octanoyl-ACP:malonyl-[acyl-carrier-protein] C-acyltransferase (decarboxylating) (EC 2.3.1.0), encoded by (1590_._616_._peg_._104 or 1590_._616_._peg_._958) and 1590_._616_._peg_._108.
- NADPH + H+ + 8-methyl-3-oxo-decanoyl-ACP → NADP + 8-methyl-3-hydroxy-decanoyl-ACP in the cytosol. 8-methyl-3-oxo-decanoyl-ACP:NADP+ oxidoreductase (EC 1.1.1.0), no gene assigned.
- 8-methyl-3-hydroxy-decanoyl-ACP → H2O + 8-methyl-trans-dec-2-enoyl-ACP in the cytosol. 8-methyl-3-hydroxy-decanoyl-ACP hydro-lyase (EC 4.2.1.0), no gene assigned.
- NADH + H+ + 8-methyl-trans-dec-2-enoyl-ACP → NAD + 8-methyl-decanoyl-ACP in the cytosol. 8-methyl-trans-dec-2-enoyl-ACP:NAD+ oxidoreductase (A-specific) (EC 1.3.1.0), encoded by 1590_._616_._peg_._114.
- Malonyl-acyl-carrierprotein- + 8-methyl-decanoyl-ACP → CO2 + ACP + 10-methyl-3-oxo-dodecanoyl-ACP in the cytosol. 8-methyl-decanoyl-ACP:malonyl-[acyl-carrier-protein] C-acyltransferase (decarboxylating) (EC 2.3.1.0), encoded by (1590_._616_._peg_._104 or 1590_._616_._peg_._958) and 1590_._616_._peg_._108.
- NADPH + H+ + 10-methyl-3-oxo-dodecanoyl-ACP → NADP + 10-methyl-3-hydroxy-dodecanoyl-ACP in the cytosol. 10-methyl-3-oxo-dodecanoyl-ACP:NADP+ oxidoreductase (EC 1.1.1.0), no gene assigned.
- 10-methyl-3-hydroxy-dodecanoyl-ACP → H2O + 10-methyl-trans-dodec-2-enoyl-ACP in the cytosol. 10-methyl-3-hydroxy-dodecanoyl-ACP hydro-lyase (EC 4.2.1.0), no gene assigned.
- NADH + H+ + 10-methyl-trans-dodec-2-enoyl-ACP → NAD + 10-methyl-dodecanoyl-ACP in the cytosol. 10-methyl-trans-dodec-2-enoyl-ACP:NAD+ oxidoreductase (A-specific) (EC 1.3.1.0), encoded by 1590_._616_._peg_._114.
- Malonyl-acyl-carrierprotein- + 10-methyl-dodecanoyl-ACP → CO2 + ACP + 12-methyl-3-oxo-tetra-decanoyl-ACP in the cytosol. 10-methyl-dodecanoyl-ACP:malonyl-[acyl-carrier-protein] C-acyltransferase (decarboxylating) (EC 2.3.1.0), encoded by (1590_._616_._peg_._104 or 1590_._616_._peg_._958) and 1590_._616_._peg_._108.
- NADPH + H+ + 12-methyl-3-oxo-tetra-decanoyl-ACP → NADP + 12-methyl-3-hydroxy-tetra-decanoyl-ACP in the cytosol. 12-methyl-3-oxo-tetra-decanoyl-ACP:NADP+ oxidoreductase (EC 1.1.1.0), no gene assigned.
- 12-methyl-3-hydroxy-tetra-decanoyl-ACP → H2O + 12-methyl-trans-tetra-dec-2-enoyl-ACP in the cytosol. 12-methyl-3-hydroxy-tetra-decanoyl-ACP hydro-lyase (EC 4.2.1.0), no gene assigned.
- NADH + H+ + 12-methyl-trans-tetra-dec-2-enoyl-ACP → NAD + 12-methyl-tetra-decanoyl-ACP in the cytosol. 12-methyl-trans-tetra-dec-2-enoyl-ACP:NAD+ oxidoreductase (A-specific) (EC 1.3.1.0), encoded by 1590_._616_._peg_._114.